Valine, leucine and isoleucine degradation in Acetobacter nitrogenifigens DSM 23921 = NBRC 105050
Subsystem of Acetobacter_nitrogenifigens_DSM_23921_SEED_model (sandialabs/RetSynth), a genome-scale metabolic model of Acetobacter nitrogenifigens DSM 23921 = NBRC 105050. It holds 9 reactions and 7 genes.
The model file names no subsystems; reactions are grouped by the subsystem or pathway that their identifiers have in BiGG, VMH, KEGG or MetaCyc, so a group may be only a fragment of its pathway.

1. (S)-3-Hydroxyisobutyryl-CoA hydro-lyase, EC 4.2.1.17
   Methacrylyl-CoA + H2O <-> (S)-3-Hydroxyisobutyryl-CoA  (cytosol_0)
   Genes: kb|g.206997.CDS.1781

2. (S)-3-Hydroxyisobutyryl-CoA hydrolase, EC 3.1.2.4
   H2O + (S)-3-Hydroxyisobutyryl-CoA -> H+ + 3-Hydroxyisobutyrate + CoA  (cytosol_0)
   Genes: kb|g.206997.CDS.903

3. (2S,3S)-3-hydroxy-2-methylbutanoyl-CoA:NAD+ oxidoreductase, EC 1.1.1.35
   2-methyl-3-hydroxy-butyryl-CoA + NAD <-> H+ + 2-Methylacetoacetyl-CoA + NADH  (cytosol_0)
   Genes: kb|g.206997.CDS.4196 and kb|g.206997.CDS.4196

4. Propanoyl-CoA:acetyl-CoA C-acyltransferase, EC 2.3.1.16
   Propionyl-CoA + Acetyl-CoA <-> 2-Methylacetoacetyl-CoA + CoA  (cytosol_0)
   Genes: kb|g.206997.CDS.4169 or kb|g.206997.CDS.2000

5. L-Leucine:2-oxoglutarate aminotransferase, EC 2.6.1.6
   2-Oxoglutarate + L-Leucine <-> 4MOP + L-Glutamate  (cytosol_0)
   Genes: kb|g.206997.CDS.3734

6. L-Isoleucine:2-oxoglutarate aminotransferase, EC 2.6.1.42
   2-Oxoglutarate + L-Isoleucine <-> 3MOP + L-Glutamate  (cytosol_0)
   Genes: kb|g.206997.CDS.3734

7. L-Valine:2-oxoglutarate aminotransferase, EC 2.6.1.6
   2-Oxoglutarate + L-Valine <-> 3-Methyl-2-oxobutanoate + L-Glutamate  (cytosol_0)
   Genes: kb|g.206997.CDS.3734

8. L-Alanine:3-oxopropanoate aminotransferase, EC 2.6.1.18
   3-Oxo-2-methylpropanoate + L-Alanine <-> L-3-Amino-isobutyrate + Pyruvate  (cytosol_0)
   Genes: kb|g.206997.CDS.3682

9. (2S,3S)-3-Hydroxy-2-methylbutanoyl-CoA hydro-liase, EC 4.2.1.17
   2-methyl-3-hydroxy-butyryl-CoA <-> H2O + Tiglyl-CoA  (cytosol_0)
   Genes: kb|g.206997.CDS.1781 or kb|g.206997.CDS.4196